L-leucine degradation III in an organism or community that the file does not name
Subsystem of bin_055 (David-Lee86/min-com-choc), a genome-scale metabolic model of an organism or community that the file does not name. It holds 3 reactions and 6 genes.

reaction | equation | compartment | EC | gene rule | PMID
BRANCHED-CHAINAMINOTRANSFERLEU-RXN: L-Leucine:2-oxoglutarate aminotransferase | L-leucine + 2-oxoglutarate <-> L-glutamate + 4-methyl-2-oxopentanoate | cytosol | - | bin_055_contig42_9579_10607_+ | -
RXN-7692: branched-chain-2-oxoacid decarboxylase | 4-methyl-2-oxopentanoate + H+ -> 3-methylbutanal + CO2 | cytosol | - | (bin_055_contig25_227960_229240_-) or (bin_055_contig25_229237_229650_-) | -
RXN-7693: 3-Methylbutanol:NAD(P) oxidoreductase | 3-methylbutanol + NAD+ <-> H+ + 3-methylbutanal + NADH | cytosol | - | (bin_055_contig16_102652_103590_-) or (bin_055_contig42_42405_43433_+) or (bin_055_contig4_244320_245384_-) | -

Genes: bin_055_contig42_9579_10607_+, bin_055_contig16_102652_103590_-, bin_055_contig42_42405_43433_+, bin_055_contig4_244320_245384_-, bin_055_contig25_227960_229240_-, bin_055_contig25_229237_229650_-